Organism: Rattus norvegicus
Category: Metabolic

Description
A triglyceride (TG, triacylglycerol, TAG, or triacylglyceride) is an ester derived from glycerol and three fatty acids. Triglycerides are the main constituents of body fat in humans and other animals, as well as vegetable fat. They are also present in the blood to enable the bidirectional transference of adipose fat and blood glucose from the liver, and are a major component of human skin oils (Wikipedia). De novo biosynthesis of triglycerides is also known as the phosphatidic acid pathway, and it is mainly associated with the liver and adipose tissue. All membrane-localized enzymes are coloured dark green in the image. First, dihydroxyacetone phosphate (or glycerone phosphate) from glycolysis is used by the cytosolic enzyme glycerol-3-phosphate dehydrogenase [NAD(+)] to synthesize sn-glycerol 3-phosphate. Second, the mitochondrial outer membrane enzyme glycerol-3-phosphate acyltransferase esterifies an acyl-group to the sn-1 position of sn-glycerol 3-phosphate to form 1-acyl-sn-glycerol 3-phosphate (lysophosphatidic acid or LPA). The next three steps are localized to the endoplasmic reticulum membrane. The enzyme 1-acyl-sn-glycerol-3-phosphate acyltransferase converts LPA into phosphatidic acid (1,2-diacyl-sn-glycerol 3-phosphate) by esterifying an acyl-group to the sn-2 position of the glycerol backbone. Next, magnesium-dependent phosphatidate phosphatase catalyzes the conversion of phosphatidic acid into diacylglycerol. Last, the enzyme diacylglycerol O-acyltransferase synthesizes triacylglycerol from diacylglycerol and a fatty acyl-CoA.

Reactions and transport
1. NADH + Dihydroxyacetone phosphate + Hydrogen Ion => NAD + Glycerol 3-phosphate; catalysed by Glycerol-3-phosphate dehydrogenase [NAD(+)], cytoplasmic (Gpd1l)
2. Eicosapentaenoyl-CoA + Glycerol 3-phosphate => Coenzyme A + LPA(20:5(5Z,8Z,11Z,14Z,17Z)/0:0); catalysed by Glycerol-3-phosphate acyltransferase 2, mitochondrial (Gpat2)
3. Transport: LPA(20:5(5Z,8Z,11Z,14Z,17Z)/0:0) [Mitochondrial Outer Membrane] => LPA(20:5(5Z,8Z,11Z,14Z,17Z)/0:0) [Endoplasmic Reticulum Membrane]
4. Docosanoyl-CoA + LPA(20:5(5Z,8Z,11Z,14Z,17Z)/0:0) => Coenzyme A + PA(20:5(5Z,8Z,11Z,14Z,17Z)/22:0); catalysed by 1-acylglycerol-3-phosphate O-acyltransferase 1
5. Water + PA(20:5(5Z,8Z,11Z,14Z,17Z)/22:0) => DG(20:5(5Z,8Z,11Z,14Z,17Z)/22:0/0:0) + Phosphate; catalysed by Lipin 2
6. DG(20:5(5Z,8Z,11Z,14Z,17Z)/22:0/0:0) + Adrenoyl-CoA => Coenzyme A + TG(20:5(5Z,8Z,11Z,14Z,17Z)/22:0/22:4(7Z,10Z,13Z,16Z)); catalysed by Diacylglycerol O-acyltransferase (Dgat1)

Linked pathways
Glycolysis via Dihydroxyacetone phosphate

Proteins
Glycerol-3-phosphate dehydrogenase [NAD(+)] (Gpd1l, D3ZAP9); Glycerol-3-phosphate acyltransferase 2, mitochondrial (Gpat2, D3ZI76); 1-acylglycerol-3-phosphate O-acyltransferase 1; Lipin 2; Diacylglycerol O-acyltransferase 1 (Dgat1, Q9ERM3)

Metabolites
Adrenoyl-CoA; Coenzyme A; DG(20:5(5Z,8Z,11Z,14Z,17Z)/22:0/0:0); Dihydroxyacetone phosphate; Docosanoyl-CoA; Eicosapentaenoyl-CoA; Glycerol 3-phosphate; Hydrogen Ion; LPA(20:5(5Z,8Z,11Z,14Z,17Z)/0:0); NAD; NADH; PA(20:5(5Z,8Z,11Z,14Z,17Z)/22:0); Phosphate; TG(20:5(5Z,8Z,11Z,14Z,17Z)/22:0/22:4(7Z,10Z,13Z,16Z)); Water

Pathway: De Novo Triacylglycerol Biosynthesis TG(20:5(5Z,8Z,11Z,14Z,17Z)/22:0/22:4(7Z,10Z,13Z,16Z)) (SMP0092218, PW093239)